Cardiolipin Biosynthesis CL(i-14:0/i-14:0/a-13:0/18:2(9Z,11Z)) (SMP0062310, PW063262)

Organism: Homo sapiens
Category: Disease

Description
Cardiolipin (CL) is an important component of the inner mitochondrial membrane where it constitutes about 20% of the total lipid composition. It is essential for the optimal function of numerous enzymes that are involved in mitochondrial energy metabolism. (Wikipedia) Cardiolipin biosynthesis occurs mainly in the mitochondria, but there also exists an alternative synthesis route for CDP-diacylglycerol that takes place in the endoplasmic reticulum. This second route may supplement this pathway. All membrane-localized enzymes are coloured dark green in the image. First, dihydroxyacetone phosphate (or glycerone phosphate) from glycolysis is used by the cytosolic enzyme glycerol-3-phosphate dehydrogenase [NAD(+)] to synthesize sn-glycerol 3-phosphate. Second, the mitochondrial outer membrane enzyme glycerol-3-phosphate acyltransferase esterifies an acyl-group to the sn-1 position of sn-glycerol 3-phosphate to form 1-acyl-sn-glycerol 3-phosphate (lysophosphatidic acid or LPA). Third, the enzyme 1-acyl-sn-glycerol-3-phosphate acyltransferase converts LPA into phosphatidic acid (PA or 1,2-diacyl-sn-glycerol 3-phosphate) by esterifying an acyl-group to the sn-2 position of the glycerol backbone. PA is then transferred to the inner mitochondrial membrane to continue cardiolipin synthesis. Fourth, magnesium-dependent phosphatidate cytidylyltransferase catalyzes the conversion of PA into CDP-diacylglycerol. Fifth, CDP-diacylglycerol--glycerol-3-phosphate 3-phosphatidyltransferase synthesizes phosphatidylglycerophosphate (PGP). Sixth, phosphatidylglycerophosphatase and protein-tyrosine phosphatase dephosphorylates PGP to form phosphatidylglycerol (PG). Last, cardiolipin synthase catalyzes the synthesis of cardiolipin by transferring a phosphatidyl group from a second CDP-diacylglycerol to PG. It requires a divalent metal cation cofactor. Newly synthesized cardiolipins undergo remodeling, a process carried out by the enzyme tafazzin. A mutated tafazzin gene disrupts this post-synthetic remodeling and causes Barth syndrome (BTHS), an X-linked human disease (PMID: 16973164). BTHS patients seem to lack acyl specificity and consequently, many potential cardiolipin species can exist (PMID: 16226238).

Reactions
1. NADH + Dihydroxyacetone phosphate + Hydrogen Ion => NAD + Glycerol 3-phosphate; catalysed by Glycerol-3-phosphate dehydrogenase [NAD(+)], cytoplasmic (GPD1)
2. Isotetradecanoyl-CoA + Glycerol 3-phosphate => Coenzyme A + LPA(i-14:0/0:0); catalysed by Glycerol-3-phosphate acyltransferase 1, mitochondrial (GPAM)
3. LPA(i-14:0/0:0) + Isotetradecanoyl-CoA => Coenzyme A + PA(i-14:0/i-14:0); catalysed by 1-acyl-sn-glycerol-3-phosphate acyltransferase epsilon (AGPAT5)
4. PA(i-14:0/i-14:0) + Cytidine triphosphate => CDP-DG(i-14:0/i-14:0) + Pyrophosphate; catalysed by Phosphatidate cytidylyltransferase 2 (CDS2); EC 2.7.7.41
5. CDP-DG(i-14:0/i-14:0) + Glycerol 3-phosphate => Cytidine monophosphate + PGP(i-14:0/i-14:0); catalysed by CDP-diacylglycerol--glycerol-3-phosphate 3-phosphatidyltransferase, mitochondrial (PGS1); EC 2.7.8.5
6. PGP(i-14:0/i-14:0) + Water => PG(i-14:0/i-14:0) + Phosphate; catalysed by Phosphatidylglycerophosphatase and protein-tyrosine phosphatase 1 (PTPMT1)
7. PG(i-14:0/i-14:0) + CDP-DG(a-13:0/18:2(9Z,11Z)) => CL(i-14:0/i-14:0/a-13:0/18:2(9Z,11Z)) + Cytidine monophosphate; catalysed by Cardiolipin synthase (CRLS1)

Linked pathways
Glycolysis via Dihydroxyacetone phosphate

Proteins
Phosphatidate cytidylyltransferase 2 (CDS2, O95674); Cardiolipin synthase (CRLS1, Q9UJA2); CDP-diacylglycerol--glycerol-3-phosphate 3-phosphatidyltransferase, mitochondrial (PGS1, Q32NB8); Glycerol-3-phosphate acyltransferase 1, mitochondrial (GPAM, Q9HCL2); Glycerol-3-phosphate dehydrogenase [NAD(+)], cytoplasmic (GPD1, P21695); Phosphatidylglycerophosphatase and protein-tyrosine phosphatase 1 (PTPMT1, Q8WUK0); 1-acyl-sn-glycerol-3-phosphate acyltransferase epsilon (AGPAT5, Q9NUQ2)

Metabolites
CDP-DG(a-13:0/18:2(9Z,11Z)); CDP-DG(i-14:0/i-14:0); CL(i-14:0/i-14:0/a-13:0/18:2(9Z,11Z)); Coenzyme A; Cytidine monophosphate; Cytidine triphosphate; Dihydroxyacetone phosphate; Glycerol 3-phosphate; Hydrogen Ion; Isotetradecanoyl-CoA; LPA(i-14:0/0:0); NAD; NADH; PA(i-14:0/i-14:0); PG(i-14:0/i-14:0); PGP(i-14:0/i-14:0); Phosphate; Pyrophosphate; Water

References
PMID 16678169, PMID 21173190, PMID 22409430, PMID 18238778, PMID 16460752, PMID 24549054, PMID 7772607, PMID 14702039, PMID 17974005